1263052.0 (lanl/friendlyNets): Pentose phosphate pathway
Organism: Phocaeicola plebeius CAG:211
10 reactions and 9 genes.
The model file names no subsystems; reactions are grouped by the subsystem or pathway that their identifiers have in BiGG, VMH, KEGG or MetaCyc, so a group may be only a fragment of its pathway.

1. ATP:D-ribose 5-phosphotransferase, EC 2.7.1.15
   D-Ribose + ATP -> ADP + H+ + ribose-5-phosphate  (cytosol)
   Genes: CCZ87558.1

2. D-ribose-5-phosphate aldose-ketose-isomerase, EC 5.3.1.6
   ribose-5-phosphate <-> D-Ribulose5-phosphate  (cytosol)
   Genes: CCZ86452.1

3. D-Ribulose-5-phosphate 3-epimerase, EC 5.1.3.1
   D-Ribulose5-phosphate <-> D-Xylulose5-phosphate  (cytosol)
   Genes: CCZ88024.1

4. Sedoheptulose-7-phosphate:D-glyceraldehyde-3-phosphate glycolaldehyde transferase, EC 2.2.1.1
   Sedoheptulose7-phosphate + Glyceraldehyde3-phosphate <-> ribose-5-phosphate + D-Xylulose5-phosphate  (cytosol)
   Genes: CCZ86453.1

5. ATP:D-ribose-5-phosphate diphosphotransferase, EC 2.7.6.1
   ATP + ribose-5-phosphate <-> AMP + H+ + PRPP  (cytosol)
   Genes: CCZ86817.1

6. ATP:2-dehydro-3-deoxy-D-gluconate 6-phosphotransferase, EC 2.7.1.178, 2.7.1.45
   ATP + 2-keto-3-deoxygluconate -> ADP + H+ + 2-Keto-3-deoxy-6-phosphogluconate  (cytosol)
   Genes: CCZ88493.1 or CCZ86177.1

7. 2-dehydro-3-deoxy-D-gluconate-6-phosphate D-glyceraldehyde-3-phosphate-lyase, EC 4.1.2.-, 4.1.2.14
   2-Keto-3-deoxy-6-phosphogluconate <-> Pyruvate + Glyceraldehyde3-phosphate  (cytosol)
   Genes: CCZ86178.1

8. 2-deoxy-D-ribose-5-phosphate acetaldehyde-lyase (D-glyceraldehyde-3-phosphate-forming), EC 4.1.2.4
   deoxyribose-5-phosphate <-> Acetaldehyde + Glyceraldehyde3-phosphate  (cytosol)
   Genes: CCZ86617.1

9. TRANSALDOL-RXN, EC 2.2.1.2
   Glyceraldehyde3-phosphate + Sedoheptulose7-phosphate -> D-Erythrose4-phosphate + 6-O-phosphonato-beta-D-fructofuranose  (cytosol)

10. Deoxyribokinase, EC 2.7.1.15
   ADP + H+ + deoxyribose-5-phosphate <-> Thyminose + ATP  (cytosol)
   Genes: CCZ87558.1